Anaplerotic Reactions in an organism or community that the file does not name
Subsystem of GintestinalisAssemblageBGS_B (maureencarey/paradigm), a genome-scale metabolic model of an organism or community that the file does not name. It holds 5 reactions and 4 genes.
The model file names no subsystems; reactions are grouped by the subsystem or pathway that their identifiers have in BiGG, VMH, KEGG or MetaCyc, so a group may be only a fragment of its pathway.

1. Malic enzyme (NAD), EC 1.1.1.38, 1.1.1.39
   L-Malate + NAD+ => CO2 + NADH + Pyruvate  (cytoplasm)
   Genes: GSB_14285-t26_1-p1

2. Inorganic triphosphatase, EC 3.6.1.25
   H2O + Inorganic triphosphate => H+ + Phosphate + Diphosphate  (cytoplasm)
   Genes: GSB_8074-t26_1-p1

3. Inorganic diphosphatase, EC 3.6.1.1
   H2O + Diphosphate => H+ + 2 Phosphate  (cytoplasm)
   Genes: GSB_8074-t26_1-p1 or GSB_8163-t26_1-p1

4. Phosphoenolpyruvate carboxykinase, EC 4.1.1.49
   ATP + Oxaloacetate => ADP + CO2 + Phosphoenolpyruvate  (cytoplasm)
   Genes: GSB_150537-t26_1-p1

5. Phosphoenolpyruvate carboxylase, EC 4.1.1.31
   CO2 + H2O + Phosphoenolpyruvate => H+ + Oxaloacetate + Phosphate  (cytoplasm)

Genes: GSB_14285-t26_1-p1, GSB_150537-t26_1-p1, GSB_8074-t26_1-p1, GSB_8163-t26_1-p1